Arginine and proline metabolism in Acaryochloris marina MBIC11017
Subsystem of Acaryochloris marina MBIC11017 (bernardnguyen/RetSynth), a genome-scale metabolic model of Acaryochloris marina MBIC11017. It holds 26 reactions and 28 genes.
The model file names no subsystems; reactions are grouped by the subsystem or pathway that their identifiers have in BiGG, VMH, KEGG or MetaCyc, so a group may be only a fragment of its pathway.

reaction | equation | compartment | EC | gene rule | PMID
rxn02090_c: Creatinine iminohydrolase | H2O + H+ + Creatinine <-> NH3 + N-Methylhydantoin | cytosol | 3.5.4.1, 3.5.4.21 | 329726_._14_._peg_._523 | -
rxn01635_c: 1-Pyrroline-4-hydroxy-2-carboxylate aminohydrolase (decyclizing) | NH3 + 2,5-Dioxopentanoate -> H2O + H+ + 1-Pyrroline-4-hydroxy-2-carboxylate | cytosol | 3.5.4.22 | 329726_._14_._peg_._3575 | -
rxn05127_c: gamma-glutamyl-gamma aminobutyric acid dehydrogenase | H2O + NADP + gamma-glutamyl-gamma-butyraldehyde -> NADPH + 2 H+ + gamma-Glutamyl-GABA | cytosol | 1.2.1.- | 329726_._14_._peg_._3193 | -
rxn02275_c: 4-Guanidinobutanamide amidohydrolase | H2O + 4-Guanidinobutanamide -> NH3 + 4-Guanidinobutanoate | cytosol | 3.5.1.4 | 329726_._14_._peg_._5551 or 329726_._14_._peg_._6636 | -
rxn01462_c: 4-Guanidinobutanoate amidinohydrolase | H2O + 4-Guanidinobutanoate <-> Urea + GABA | cytosol | 3.5.3.7 | 329726_._14_._peg_._833 | -
rxn01461_c: L-Arginine:4-aminobutanoate amidinotransferase | L-Arginine + GABA <-> Ornithine + 4-Guanidinobutanoate | cytosol | 2.1.4.1 | 329726_._14_._peg_._1487 or 329726_._14_._peg_._2647 or 329726_._14_._peg_._5569 or 329726_._14_._peg_._5841 | -
rxn01636_c: N2-Acetyl-L-ornithine:L-glutamate N-acetyltransferase | L-Glutamate + N-Acetylornithine <-> Ornithine + N-Acetyl-L-glutamate | cytosol | 2.3.1.35 | 329726_._14_._peg_._969 | -
rxn00470_c: L-ornithine carboxy-lyase (putrescine-forming) | Ornithine + H+ -> CO2 + Putrescine | cytosol | 4.1.1.17 | 329726_._14_._peg_._339 | -
rxn00469_c: N2-Acetyl-L-ornithine amidohydrolase | H2O + N-Acetylornithine <-> Acetate + Ornithine | cytosol | 3.5.1.14, 3.5.1.16 | 329726_._14_._peg_._298 | -
rxn01019_c: Carbamoyl-phosphate:L-ornithine carbamoyltransferase | Ornithine + Carbamoylphosphate -> Phosphate + H+ + Citrulline | cytosol | 2.1.3.3 | 329726_._14_._peg_._5220 | -
rxn00405_c: L-arginine carboxy-lyase (agmatine-forming) | L-Arginine + H+ -> CO2 + Agmatine | cytosol | 4.1.1.19 | 329726_._14_._peg_._1491 or 329726_._14_._peg_._2416 or 329726_._14_._peg_._5615 | -
rxn00858_c: Agmatine amidinohydrolase | H2O + Agmatine -> Urea + Putrescine | cytosol | 3.5.3.11 | 329726_._14_._peg_._3269 | -
rxn01029_c: Agmatine iminohydrolase | H2O + Agmatine -> NH3 + N-Carbamoylputrescine | cytosol | 3.5.3.12 | 329726_._14_._peg_._3879 | -
rxn00931_c: L-Proline:NADP+ 5-oxidoreductase | NADP + L-Proline <-> NADPH + 2 H+ + 1-Pyrroline-5-carboxylate | cytosol | 1.5.1.2 | 329726_._14_._peg_._4987 | -
rxn00929_c: L-Proline:NAD+ 5-oxidoreductase | NAD + L-Proline <-> NADH + 2 H+ + 1-Pyrroline-5-carboxylate | cytosol | 1.5.1.2 | 329726_._14_._peg_._4987 | -
rxn05012_c: carbamoyl-phosphate:N2-acetyl-L-ornithine carbamoyltransferase | Carbamoylphosphate + N-Acetylornithine -> Phosphate + H+ + N-Acetyl-L-citrulline | cytosol | 2.1.3.9 | 329726_._14_._peg_._2203 or 329726_._14_._peg_._5130 | -
rxn01459_c: 4-Aminobutyraldehyde:NAD+ oxidoreductase | H2O + NADP + 4-Aminobutanal -> NADPH + 2 H+ + GABA | cytosol | 1.2.1.3 | 329726_._14_._peg_._1190 or 329726_._14_._peg_._2874 | -
rxn01851_c: 4-aminobutanal:NAD+ 1-oxidoreductase | H2O + NAD + 4-Aminobutanal -> NADH + 2 H+ + GABA | cytosol | 1.2.1.-, 1.2.1.19, 1.2.1.3 | (329726_._14_._peg_._1190 or 329726_._14_._peg_._2874) or 329726_._14_._peg_._3193 | -
rxn05126_c: rxn05126 | H2O + NAD + gamma-glutamyl-gamma-butyraldehyde -> NADH + 2 H+ + gamma-Glutamyl-GABA | cytosol | 1.2.1.- | 329726_._14_._peg_._3193 | -
rxn02465_c: N-acetyl-L-glutamate-5-semialdehyde:NADP+ 5-oxidoreductase (phosphrylating) | NADPH + H+ + n-acetylglutamyl-phosphate -> NADP + Phosphate + 2-Acetamido-5-oxopentanoate | cytosol | 1.2.1.38 | 329726_._14_._peg_._524 | -
rxn00179_c: ATP:L-glutamate 5-phosphotransferase | ATP + L-Glutamate <-> ADP + L-Glutamyl 5-phosphate | cytosol | 2.7.2.11 | 329726_._14_._peg_._4331 | -
rxn02373_c: L-glutamate-5-semialdehyde:NADP+ 5-oxidoreductase (phosphorylating) | NADPH + H+ + L-Glutamyl 5-phosphate -> NADP + Phosphate + L-Glutamate5-semialdehyde | cytosol | 1.2.1.41 | 329726_._14_._peg_._1822 | -
rxn02374_c: L-glutamate 5-semialdehyde dehydratase (spontaneous) | L-Glutamate5-semialdehyde -> H2O + H+ + 1-Pyrroline-5-carboxylate | cytosol | - | - | -
rxn00183_c: L-Glutamate 5-semialdehyde:NAD+ oxidoreductase | H2O + NAD + L-Glutamate5-semialdehyde -> NADH + L-Glutamate + 2 H+ | cytosol | 1.2.1.88, 1.5.1.12 | 329726_._14_._peg_._6745 | -
rxn00192_c: Acetyl-CoA:L-glutamate N-acetyltransferase | Acetyl-CoA + L-Glutamate -> CoA + H+ + N-Acetyl-L-glutamate | cytosol | 2.3.1.1 | 329726_._14_._peg_._969 | -
rxn00467_c: L-Ornithine:2-oxo-acid aminotransferase | L-Glutamate + L-Glutamate5-semialdehyde -> 2-Oxoglutarate + Ornithine | cytosol | 2.6.1.13 | - | -

Genes: 329726_._14_._peg_._4331, 329726_._14_._peg_._969, 329726_._14_._peg_._523, 329726_._14_._peg_._339, 329726_._14_._peg_._3575, 329726_._14_._peg_._3193, 329726_._14_._peg_._5551, 329726_._14_._peg_._6636, 329726_._14_._peg_._1491, 329726_._14_._peg_._2416, 329726_._14_._peg_._5615, 329726_._14_._peg_._833, 329726_._14_._peg_._4987, 329726_._14_._peg_._2203, 329726_._14_._peg_._5130, 329726_._14_._peg_._298, 329726_._14_._peg_._3269, 329726_._14_._peg_._1487, 329726_._14_._peg_._2647, 329726_._14_._peg_._5569, 329726_._14_._peg_._5841, 329726_._14_._peg_._1190, 329726_._14_._peg_._2874, 329726_._14_._peg_._1822, 329726_._14_._peg_._524, 329726_._14_._peg_._6745, 329726_._14_._peg_._3879, 329726_._14_._peg_._5220